Lu2019 - Genome scale metabolic model for Saccharomyces cerevisiae - yeastGEM8.5.0 (BioModels BIOMD0000001063): Carbon fixation pathways in prokaryotes
Organism: Saccharomyces cerevisiae
31 reactions and 22 genes.
The model assigns no subsystems; reactions are grouped by the KEGG pathway of their KEGG reaction, so a group may be only a fragment of its pathway.

- acetate + ATP + CoA → acetyl-CoA + AMP + diphosphate in the cytoplasm. acetyl-CoA synthetase (EC 6.2.1.1), encoded by ACS1 or ACS2. PMID 8910545.
- 2 acetyl-CoA ⇌ acetoacetyl-CoA + CoA in the cytoplasm. acetyl-CoA C-acetyltransferase (EC 2.3.1.9), encoded by ERG10.
- acetyl-CoA + ATP + bicarbonate → ADP + H+ + malonyl-CoA + phosphate in the cytoplasm. acetyl-CoA carboxylase, reaction (EC 6.3.4.14), encoded by BPL1 and ACC1.
- acetate + ATP + CoA → acetyl-CoA + AMP + diphosphate in the mitochondrion. acetyl-CoA synthetase (EC 6.2.1.1), encoded by ACS1.
- 2 acetyl-CoA ⇌ acetoacetyl-CoA + CoA in the mitochondrion. acetyl-CoA C-acetyltransferase (EC 2.3.1.9), encoded by ERG10.
- acetyl-CoA + ATP + bicarbonate → ADP + H+ + malonyl-CoA + phosphate in the mitochondrion. acetyl-Coa carboxylase (EC 6.3.4.14, 6.4.1.2), encoded by HFA1. PMID 14761959.
- acetate + ATP + CoA → acetyl-CoA + AMP + diphosphate in the nucleus. acetyl-CoA synthetase nuclear (EC 6.2.1.1), encoded by ACS2. PMID 16857587.
- citrate ⇌ cis-aconitate + H2O in the mitochondrion. citrate to cis-aconitate(3-) (EC 4.2.1.3), encoded by ACO1. PMID 21623372.
- cis-aconitate + H2O ⇌ isocitrate in the mitochondrion. cis-aconitate(3-) to isocitrate (EC 4.2.1.3), encoded by ACO1. PMID 21623372.
- isocitrate + NADP(+) → 2-oxoglutarate + CO2 + NADPH in the mitochondrion. isocitrate dehydrogenase (EC 1.1.1.42), encoded by IDP1. PMID 1989987, 8099357.
- citrate ⇌ cis-aconitate + H2O in the cytoplasm. citrate to cis-aconitate(3-), cytoplasmic (EC 4.2.1.3), encoded by ACO1. PMID 15975908.
- cis-aconitate + H2O ⇌ isocitrate in the cytoplasm. cis-aconitate(3-) to isocitrate (EC 4.2.1.3), encoded by ACO1. PMID 15975908.
- isocitrate + NADP(+) ⇌ 2-oxoglutarate + CO2 + NADPH in the cytoplasm. isocitrate dehydrogenase (NADP) (EC 1.1.1.42), encoded by IDP2. PMID 9175438.
- ATP + formate + THF ⇌ 10-formyl-THF + ADP + phosphate in the cytoplasm. formate-tetrahydrofolate ligase (EC 1.5.1.5, 3.5.4.9, 6.3.4.3), encoded by ADE3. PMID 10871621, 1916088, 8852837.
- 5,10-methenyl-THF + H2O ⇌ 10-formyl-THF + H+ in the cytoplasm. methenyltetrahydrofolate cyclohydrolase (EC 1.5.1.5, 3.5.4.9, 6.3.4.3), encoded by ADE3.
- ATP + formate + THF ⇌ 10-formyl-THF + ADP + phosphate in the mitochondrion. formate-tetrahydrofolate ligase (EC 1.5.1.5, 3.5.4.9, 6.3.4.3), encoded by MIS1. PMID 10871621, 1916088, 8852837.
- 5,10-methenyl-THF + H2O ⇌ 10-formyl-THF + H+ in the mitochondrion. methenyltetrahydrifikate cyclohydrolase (EC 1.5.1.5, 3.5.4.9, 6.3.4.3), encoded by MIS1.
- fumarate + H2O ⇌ (S)-malate in the mitochondrion. fumarase (EC 4.2.1.2), encoded by FUM1. PMID 9627400.
- (S)-malate + NAD ⇌ H+ + NADH + oxaloacetate in the mitochondrion. malate dehydrogenase (EC 1.1.1.37), encoded by MDH1. PMID 9175438.
- fumarate + H2O ⇌ (S)-malate in the cytoplasm. fumarase, cytoplasmic (EC 4.2.1.2), encoded by FUM1. PMID 11585823, 20231875.
- (S)-malate + NAD ⇌ H+ + NADH + oxaloacetate in the cytoplasm. malate dehydrogenase, cytoplasmic (EC 1.1.1.37), encoded by MDH2. PMID 11914276.
- FADH2 + fumarate ⇌ FAD + H+ + succinate in the mitochondrion. fumarate reductase (EC 1.3.1.6), encoded by FRD1. PMID 22672422, 8946166, 9587404. model.S(606,350) curated (PR #222)
- FADH2 + fumarate ⇌ FAD + H+ + succinate in the cytoplasm. soluble fumarate reductase (EC 1.3.1.6), encoded by FRD1. PMID 22672422. model.S(601,351) curated (PR #222)
- FMNH2 + fumarate ⇌ FMN + H+ + succinate in the cytoplasm. fumarate reductase (FMN) (EC 1.3.1.6), encoded by FRD1. PMID 22672422, 12393208. MetaNetX ID curated (PR #220) | alternative MetaNetX ID MNXR99636 (PR #220) | model.S(601,767) curated (PR #222)
- isocitrate + NADP(+) → 2-oxoglutarate + CO2 + NADPH in the peroxisome. isocitrate dehydrogenase (NADP+), peroxisomal (EC 1.1.1.42), encoded by IDP3. PMID 9175438.
- (S)-malate + NAD ⇌ H+ + NADH + oxaloacetate in the peroxisome. malate dehydrogenase, peroxisomal (EC 1.1.1.37), encoded by MDH3. PMID 9175438.
- 5,10-methylenetetrahydrofolate + NADP(+) ⇌ 5,10-methenyl-THF + NADPH in the cytoplasm. methylenetetrahydrofolate dehydrogenase (NADP) (EC 1.5.1.5, 3.5.4.9, 6.3.4.3), encoded by ADE3.
- 5,10-methylenetetrahydrofolate + NADP(+) ⇌ 5,10-methenyl-THF + NADPH in the mitochondrion. methylenetetrahydrofolate dehydrogenase (NADP) (EC 1.5.1.5, 3.5.4.9, 6.3.4.3), encoded by MIS1. PMID 10871621, 1916088, 8852837.
- ATP + bicarbonate + pyruvate → ADP + H+ + oxaloacetate + phosphate in the cytoplasm. pyruvate carboxylase (EC 6.4.1.1), encoded by PYC2 or PYC1.
- ADP + phosphate + succinyl-CoA → ATP + CoA + succinate in the mitochondrion. succinate-CoA ligase (ADP-forming) (EC 6.2.1.5), encoded by LSC2 and LSC1. PMID 9874242.
- CoA + acetoacetyl-CoA → 2 acetyl-CoA in the peroxisome. acetyl-CoA C-acyltransferase (acetyl-CoA) (EC 2.3.1.16), encoded by POT1. PMID 12697341.

Genes: ERG10, HFA1, BPL1, ACC1, ACS1, ACS2, ACO1, ADE3, MIS1, FUM1, FRD1, IDP2, IDP3, MDH1, MDH2, MDH3, PYC2, PYC1, LSC2, LSC1, IDP1, POT1